One subsystem of bin26.mdl (vicru93/Community-scale-metabolic-modelling-in-AD), a genome-scale metabolic model of an organism or community that the file does not name: 35 reactions and 62 genes.
The model file names no subsystems; reactions are grouped by the subsystem or pathway that their identifiers have in BiGG, VMH, KEGG or MetaCyc, so a group may be only a fragment of its pathway.

- ATP + CMP + H+ ⇌ ADP + CDP in the cytosol. ATP:CMP phosphotransferase (EC 2.7.4.25, 2.7.4.14), encoded by bin26.fa_assembly.RAST.CDS.3235 and bin26.fa_assembly.RAST.CDS.3235_mRNA.
- ATP + CDP ⇌ ADP + CTP in the cytosol. ATP:CDP phosphotransferase (EC 2.7.4.6), encoded by bin26.fa_assembly.RAST.CDS.3070_mRNA and bin26.fa_assembly.RAST.CDS.3070 and bin26.fa_assembly.RAST.CDS.71 and bin26.fa_assembly.RAST.CDS.71_mRNA.
- CTP + trdrd → H2O + dCTP + trdox in the cytosol. 2'-Deoxyuridine 5'-triphosphate:oxydized-thioredoxin 2'-oxidoreductase (EC 1.17.4.2), encoded by bin26.fa_assembly.RAST.CDS.2447_mRNA and bin26.fa_assembly.RAST.CDS.2448_mRNA and bin26.fa_assembly.RAST.CDS.2950 and bin26.fa_assembly.RAST.CDS.2448 and bin26.fa_assembly.RAST.CDS.2950_mRNA and bin26.fa_assembly.RAST.CDS.2447.
- ATP + dCDP ⇌ ADP + dCTP in the cytosol. ATP:dCDP phosphotransferase (EC 2.7.4.6), encoded by bin26.fa_assembly.RAST.CDS.3070_mRNA and bin26.fa_assembly.RAST.CDS.3070 and bin26.fa_assembly.RAST.CDS.71 and bin26.fa_assembly.RAST.CDS.71_mRNA.
- NADPH + H+ + trdox ⇌ NADP + trdrd in the cytosol. NADPH:oxidized-thioredoxin oxidoreductase (EC 1.8.1.9, 1.6.4.5), encoded by bin26.fa_assembly.RAST.CDS.1618 and bin26.fa_assembly.RAST.CDS.2014 and bin26.fa_assembly.RAST.CDS.1402_mRNA and bin26.fa_assembly.RAST.CDS.1402 and bin26.fa_assembly.RAST.CDS.2014_mRNA and bin26.fa_assembly.RAST.CDS.1618_mRNA.
- UTP + trdrd → H2O + dUTP + trdox in the cytosol. 2'-Deoxyuridine 5'-triphosphate:oxydized-thioredoxin 2'-oxidoreductase (EC 1.17.4.2), encoded by bin26.fa_assembly.RAST.CDS.2447_mRNA and bin26.fa_assembly.RAST.CDS.2448_mRNA and bin26.fa_assembly.RAST.CDS.2950 and bin26.fa_assembly.RAST.CDS.2448 and bin26.fa_assembly.RAST.CDS.2950_mRNA and bin26.fa_assembly.RAST.CDS.2447.
- ATP + dUDP ⇌ ADP + dUTP in the cytosol. ATP:dUDP phosphotransferase (EC 2.7.4.6), encoded by bin26.fa_assembly.RAST.CDS.3070_mRNA and bin26.fa_assembly.RAST.CDS.3070 and bin26.fa_assembly.RAST.CDS.71 and bin26.fa_assembly.RAST.CDS.71_mRNA.
- H2O + dUTP → PPi + 2 H+ + dUMP in the cytosol. dUTP nucleotidohydrolase (EC 3.6.1.23, 3.6.1.19), encoded by bin26.fa_assembly.RAST.CDS.192 and bin26.fa_assembly.RAST.CDS.192_mRNA.
- ATP + H+ + dUMP ⇌ ADP + dUDP in the cytosol. ATP:dUMP phosphotransferase (EC 2.7.4.4, 2.7.4.9), encoded by bin26.fa_assembly.RAST.CDS.525 and bin26.fa_assembly.RAST.CDS.1669_mRNA and bin26.fa_assembly.RAST.CDS.1669 and bin26.fa_assembly.RAST.CDS.525_mRNA.
- H2O + dUMP → Phosphate + Deoxyuridine in the cytosol. 2'-Deoxyuridine 5'-monophosphate phosphohydrolase (EC 3.1.3.5), encoded by (bin26.fa_assembly.RAST.CDS.3306_mRNA and bin26.fa_assembly.RAST.CDS.3306) or (bin26.fa_assembly.RAST.CDS.1386 and bin26.fa_assembly.RAST.CDS.1386_mRNA) or (bin26.fa_assembly.RAST.CDS.1265 and bin26.fa_assembly.RAST.CDS.1265_mRNA).
- NADPH + H+ + 5-10-Methylenetetrahydrofolate + dUMP ⇌ NADP + Tetrahydrofolate + dTMP in the cytosol. RXN-8850 (EC 2.1.1.148), encoded by bin26.fa_assembly.RAST.CDS.1659 and bin26.fa_assembly.RAST.CDS.1659_mRNA.
- H2O + dTMP → Phosphate + Thymidine in the cytosol. Thymidylate 5'-phosphohydrolase (EC 3.1.3.5, 3.1.3.35), encoded by (bin26.fa_assembly.RAST.CDS.3306_mRNA and bin26.fa_assembly.RAST.CDS.3306) or (bin26.fa_assembly.RAST.CDS.1386 and bin26.fa_assembly.RAST.CDS.1386_mRNA) or (bin26.fa_assembly.RAST.CDS.1265 and bin26.fa_assembly.RAST.CDS.1265_mRNA).
- ATP + H+ + dTMP ⇌ ADP + dTDP in the cytosol. ATP:dTMP phosphotransferase (EC 2.7.4.13, 2.7.4.12, 2.7.4.9), encoded by bin26.fa_assembly.RAST.CDS.525 and bin26.fa_assembly.RAST.CDS.1669_mRNA and bin26.fa_assembly.RAST.CDS.1669 and bin26.fa_assembly.RAST.CDS.525_mRNA.
- ATP + dTDP ⇌ ADP + TTP in the cytosol. ATP:dTDP phosphotransferase (EC 2.7.4.6), encoded by bin26.fa_assembly.RAST.CDS.3070_mRNA and bin26.fa_assembly.RAST.CDS.3070 and bin26.fa_assembly.RAST.CDS.71 and bin26.fa_assembly.RAST.CDS.71_mRNA.
- H2O + CTP → PPi + CMP + 2 H+ in the cytosol. CTP diphosphohydrolase (diphosphate-forming) (EC 3.6.1.-, 3.6.1.65, 3.6.1.8), encoded by bin26.fa_assembly.RAST.CDS.965_mRNA and bin26.fa_assembly.RAST.CDS.965.
- ATP + 2'-Deoxy-5-hydroxymethylcytidine-5'-diphosphate → ADP + 2'-Deoxy-5-hydroxymethylcytidine-5'-triphosphate in the cytosol. ATP:2'-deoxy-5-hydroxymethylcytidine-5'-diphosphate phosphotransferase (EC 2.7.4.6), encoded by bin26.fa_assembly.RAST.CDS.3070_mRNA and bin26.fa_assembly.RAST.CDS.3070 and bin26.fa_assembly.RAST.CDS.71 and bin26.fa_assembly.RAST.CDS.71_mRNA.
- ATP + H+ + dCMP ⇌ ADP + dCDP in the cytosol. ATP:dCMP phosphotransferase (EC 2.7.4.25, 2.7.4.14), encoded by bin26.fa_assembly.RAST.CDS.3235 and bin26.fa_assembly.RAST.CDS.3235_mRNA.
- H2O + dCMP → Phosphate + Deoxycytidine in the cytosol. 2'-Deoxycytidine 5'-monophosphate phosphohydrolase (EC 3.1.3.5, 3.1.3.-), encoded by (bin26.fa_assembly.RAST.CDS.3306_mRNA and bin26.fa_assembly.RAST.CDS.3306) or (bin26.fa_assembly.RAST.CDS.1386 and bin26.fa_assembly.RAST.CDS.1386_mRNA) or (bin26.fa_assembly.RAST.CDS.1265 and bin26.fa_assembly.RAST.CDS.1265_mRNA).
- H2O + H+ + Deoxycytidine → NH3 + Deoxyuridine in the cytosol. Deoxycytidine aminohydrolase (EC 3.5.4.5, 3.5.4.14), encoded by bin26.fa_assembly.RAST.CDS.3100 and bin26.fa_assembly.RAST.CDS.3100_mRNA.
- H2O + H+ + dCMP → NH3 + dUMP in the cytosol. dCMP aminohydrolase (EC 3.5.4.12), encoded by bin26.fa_assembly.RAST.CDS.1366.
- H2O + S-Dihydroorotate ⇌ H+ + N-Carbamoyl-L-aspartate in the cytosol. (S)-Dihydroorotate amidohydrolase (EC 3.5.2.3), encoded by bin26.fa_assembly.RAST.CDS.2886 and bin26.fa_assembly.RAST.CDS.2886_mRNA.
- H2O + CMP → Phosphate + Cytidine in the cytosol. Cytidine-5'-monophosphate phosphohydrolase (EC 3.1.3.91, 3.1.3.5), encoded by (bin26.fa_assembly.RAST.CDS.3306_mRNA and bin26.fa_assembly.RAST.CDS.3306) or (bin26.fa_assembly.RAST.CDS.1386 and bin26.fa_assembly.RAST.CDS.1386_mRNA) or (bin26.fa_assembly.RAST.CDS.1265 and bin26.fa_assembly.RAST.CDS.1265_mRNA).
- H2O + H+ + Cytidine → NH3 + Uridine in the cytosol. Cytidine aminohydrolase (EC 3.5.4.5), encoded by bin26.fa_assembly.RAST.CDS.3100 and bin26.fa_assembly.RAST.CDS.3100_mRNA.
- Uracil + ribose-5-phosphate → H2O + Pseudouridine 5'-phosphate in the cytosol. uracil hydro-lyase (adding D-ribose 5-phosphate;pseudouridine-5'-phosphate-forming) (EC 3.2.-.-, 4.2.1.70), encoded by bin26.fa_assembly.RAST.CDS.2335 and bin26.fa_assembly.RAST.CDS.2335_mRNA.
- H2O + 2 ATP + L-Glutamine + H2CO3 → 2 ADP + Phosphate + L-Glutamate + 2 H+ + Carbamoylphosphate in the cytosol. hydrogen-carbonate:L-glutamine amido-ligase (ADP-forming, carbamate-phosphorylating) (EC 6.3.5.5), encoded by bin26.fa_assembly.RAST.CDS.1234 and bin26.fa_assembly.RAST.CDS.2729_mRNA and bin26.fa_assembly.RAST.CDS.1233 and bin26.fa_assembly.RAST.CDS.1233_mRNA and bin26.fa_assembly.RAST.CDS.1234_mRNA and bin26.fa_assembly.RAST.CDS.2729.
- L-Aspartate + Carbamoylphosphate → Phosphate + H+ + N-Carbamoyl-L-aspartate in the cytosol. Carbamoyl-phosphate:L-aspartate carbamoyltransferase (EC 2.1.3.2), encoded by bin26.fa_assembly.RAST.CDS.1930 and bin26.fa_assembly.RAST.CDS.876_mRNA and bin26.fa_assembly.RAST.CDS.1930_mRNA and bin26.fa_assembly.RAST.CDS.876 and bin26.fa_assembly.RAST.CDS.3018 and bin26.fa_assembly.RAST.CDS.3018_mRNA.
- NAD + S-Dihydroorotate ⇌ NADH + H+ + Orotate in the cytosol. (S)-dihydroorotate:NAD+ oxidoreductase (EC 1.3.1.14, 1.3.3.2), encoded by bin26.fa_assembly.RAST.CDS.2388 and bin26.fa_assembly.RAST.CDS.2388_mRNA.
- PRPP + Orotate → PPi + H+ + Orotidylic acid in the cytosol. Orotidine-5'-phosphate:diphosphate phospho-alpha-D-ribosyl-transferase (EC 2.4.2.10), encoded by bin26.fa_assembly.RAST.CDS.2913 and bin26.fa_assembly.RAST.CDS.2913_mRNA.
- H+ + Orotidylic acid → CO2 + UMP in the cytosol. orotidine-5'-phosphate carboxy-lyase (UMP-forming) (EC 4.1.1.23), encoded by bin26.fa_assembly.RAST.CDS.3020 and bin26.fa_assembly.RAST.CDS.3020_mRNA.
- H2O + UMP → Phosphate + Uridine in the cytosol. Uridine 5'-monophosphate phosphohydrolase (EC 3.1.3.5), encoded by (bin26.fa_assembly.RAST.CDS.3306_mRNA and bin26.fa_assembly.RAST.CDS.3306) or (bin26.fa_assembly.RAST.CDS.1386 and bin26.fa_assembly.RAST.CDS.1386_mRNA) or (bin26.fa_assembly.RAST.CDS.1265 and bin26.fa_assembly.RAST.CDS.1265_mRNA).
- ATP + H+ + UMP ⇌ ADP + UDP in the cytosol. ATP:UMP phosphotransferase (EC 2.7.4.14, 2.7.4.4, 2.7.4.22), encoded by bin26.fa_assembly.RAST.CDS.749.
- ATP + UDP ⇌ ADP + UTP in the cytosol. ATP:UDP phosphotransferase (EC 2.7.4.6), encoded by bin26.fa_assembly.RAST.CDS.3070_mRNA and bin26.fa_assembly.RAST.CDS.3070 and bin26.fa_assembly.RAST.CDS.71 and bin26.fa_assembly.RAST.CDS.71_mRNA.
- H2O + UTP → PPi + 2 H+ + UMP in the cytosol. Uridine triphosphate pyrophosphohydrolase (EC 3.6.1.8, 3.6.1.19), encoded by bin26.fa_assembly.RAST.CDS.965_mRNA and bin26.fa_assembly.RAST.CDS.965.
- H2O + ATP + L-Glutamine + UTP → ADP + Phosphate + L-Glutamate + CTP + 2 H+ in the cytosol. UTP:L-glutamine amido-ligase (ADP-forming) (EC 6.3.4.2), encoded by bin26.fa_assembly.RAST.CDS.2888_mRNA and bin26.fa_assembly.RAST.CDS.2888.
- ATP + NH3 + UTP → ADP + Phosphate + CTP + 2 H+ in the cytosol. UTP:ammonia ligase(ADP-forming) (EC 6.3.4.2), encoded by bin26.fa_assembly.RAST.CDS.2888_mRNA and bin26.fa_assembly.RAST.CDS.2888.

Subsystem: Pyrimidine metabolism